C5-branched dibasic acid metabolism in Homo sapiens
Subsystem of blankName (QuantitativeBiology/ai-hackathon-humangem), a genome-scale metabolic model of Homo sapiens. It holds 9 reactions and 6 genes.

reaction | equation | compartment | EC | gene rule | PMID
MAR13087 | cis-aconitate + H+ -> CO2 + itaconate | mitochondria | 4.1.1.6 | ACOD1 | 23610393, 31548418
Itaconate:CoA ligase (GDP-forming) | CoA + GTP + itaconate <-> GDP + itaconyl-CoA + Pi | mitochondria | 6.2.1.5 | (SUCLG1 and SUCLG2) or (SUCLA2 and SUCLG1) | -
Itaconate:CoA ligase (ADP-forming) | ADP + itaconyl-CoA + Pi <-> ATP + CoA + itaconate | mitochondria | 6.2.1.5 | (SUCLG1 and SUCLG2) or (SUCLA2 and SUCLG1) | -
(3S)-citramalyl-CoA hydro-lyase (itaconyl-CoA-forming) | H2O + itaconyl-CoA -> (3S)-citramalyl-CoA | mitochondria | 4.2.1.56 | AUH | 29056341
MAR08665 | (3S)-citramalyl-CoA <-> H2O + mesaconyl-CoA | mitochondria | 4.2.1.56 | - | -
MAR08667 | ADP + mesaconyl-CoA + Pi <-> ATP + CoA + mesaconate | mitochondria | 6.2.1.5 | (SUCLG1 and SUCLG2) or (SUCLA2 and SUCLG1) | -
MAR08668 | CoA + GTP + mesaconate <-> GDP + mesaconyl-CoA + Pi | mitochondria | 6.2.1.5 | (SUCLG1 and SUCLG2) or (SUCLA2 and SUCLG1) | -
MAR08669 | H2O + mesaconyl-CoA -> acetyl-CoA + pyruvate | mitochondria | - | - | -
(3S)-citramalyl-CoA pyruvate-lyase (acetyl-CoA-forming) | (3S)-citramalyl-CoA -> acetyl-CoA + pyruvate | mitochondria | 4.1.3.25 | CLYBL | 24334609